Pyrimidine metabolism in Schleiferilactobacillus harbinensis DSM 16991
Subsystem of Lactobacillus harbinensis DSM 16991 (Tjmoutinho/Lactobacillus), a genome-scale metabolic model of Schleiferilactobacillus harbinensis DSM 16991. It holds 39 reactions and 40 genes.
The model file names no subsystems; reactions are grouped by the subsystem or pathway that their identifiers have in BiGG, VMH, KEGG or MetaCyc, so a group may be only a fragment of its pathway.

reaction | equation | compartment | EC | gene rule | PMID
ATP:CMP phosphotransferase | ATP + CMP + H+ <=> ADP + CDP | cytosol | 2.7.4.14, 2.7.4.25 | 1122147_._4_._peg_._1931 | -
2'-Deoxycytidine diphosphate:oxidized-thioredoxin 2'-oxidoreductase | CDP + trdrd => H2O + dCDP + trdox | cytosol | 1.17.4.1 | 1122147_._4_._peg_._1382 and 1122147_._4_._peg_._1383 and 1122147_._4_._peg_._1959 | -
ATP:dCMP phosphotransferase | ATP + H+ + dCMP <=> ADP + dCDP | cytosol | 2.7.4.14, 2.7.4.25 | 1122147_._4_._peg_._1931 | -
2'-Deoxyuridine 5'-triphosphate:oxydized-thioredoxin 2'-oxidoreductase | CTP + trdrd <=> H2O + dCTP + trdox | cytosol | 1.17.4.2 | 1122147_._4_._peg_._1658 | -
dCTP aminohydrolase (dUMP-forming) | 2 H2O + dCTP <=> PPi + NH3 + H+ + dUMP | cytosol | 3.5.4.30 | 1122147_._4_._peg_._3123 | -
ATP:deoxyuridine 5'-phosphotransferase | ATP + Deoxyuridine <=> ADP + H+ + dUMP | cytosol | 2.7.1.21 | 1122147_._4_._peg_._2075 | -
ATP:dUMP phosphotransferase | ATP + H+ + dUMP <=> ADP + dUDP | cytosol | 2.7.4.4, 2.7.4.9 | 1122147_._4_._peg_._2870 | -
5,10-Methylenetetrahydrofolate:dUMP C-methyltransferase | 5-10-Methylenetetrahydrofolate + dUMP => dTMP + Dihydrofolate | cytosol | 2.1.1.45 | 1122147_._4_._peg_._1923 | -
ATP:thymidine 5'-phosphotransferase | ATP + Thymidine <=> ADP + H+ + dTMP | cytosol | 2.7.1.21 | 1122147_._4_._peg_._2075 | -
ATP:dTMP phosphotransferase | ATP + H+ + dTMP <=> ADP + dTDP | cytosol | 2.7.4.12, 2.7.4.13, 2.7.4.9 | 1122147_._4_._peg_._2776 | -
NADPH:oxidized-thioredoxin oxidoreductase | NADPH + H+ + trdox <=> NADP + trdrd | cytosol | 1.6.4.5, 1.8.1.9 | 1122147_._4_._peg_._2757 or 1122147_._4_._peg_._928 | -
2'-Deoxyuridine 5'-triphosphate:oxydized-thioredoxin 2'-oxidoreductase | UTP + trdrd => H2O + dUTP + trdox | cytosol | 1.17.4.2 | 1122147_._4_._peg_._1658 | -
dUTP nucleotidohydrolase | H2O + dUTP => PPi + 2 H+ + dUMP | cytosol | 3.6.1.19, 3.6.1.23 | (1122147_._4_._peg_._1021 or 1122147_._4_._peg_._1258 or 1122147_._4_._peg_._2105) or 1122147_._4_._peg_._886 | -
2'-Deoxyuridine 5'-diphosphate:oxidized-thioredoxin 2'-oxidoreductase | UDP + trdrd => H2O + dUDP + trdox | cytosol | 1.17.4.1 | 1122147_._4_._peg_._1382 and 1122147_._4_._peg_._1383 and 1122147_._4_._peg_._1959 | -
(S)-Dihydroorotate amidohydrolase | H2O + S-Dihydroorotate <=> H+ + N-Carbamoyl-L-aspartate | cytosol | 3.5.2.3 | 1122147_._4_._peg_._818 | -
ITP:cytidine 5'-phosphotransferase | ITP + Cytidine <=> CMP + H+ + IDP | cytosol | 2.7.1.48 | 1122147_._4_._peg_._1931 | -
ITP:uridine 5'-phosphotransferase | ITP + Uridine <=> H+ + IDP + UMP | cytosol | 2.7.1.48 | 1122147_._4_._peg_._1527 | -
GTP:uridine 5'-phosphotransferase | GTP + Uridine <=> GDP + H+ + UMP | cytosol | 2.7.1.48 | 1122147_._4_._peg_._1527 | -
ATP:UMP phosphotransferase | ATP + H+ + UMP <=> ADP + UDP | cytosol | 2.7.4.14, 2.7.4.22, 2.7.4.4 | 1122147_._4_._peg_._1449 or 1122147_._4_._peg_._2870 | -
ATP:uridine 5'-phosphotransferase | ATP + Uridine <=> ADP + H+ + UMP | cytosol | 2.7.1.48 | 1122147_._4_._peg_._1527 | -
GTP:cytidine 5'-phosphotransferase | GTP + Cytidine <=> GDP + CMP + H+ | cytosol | 2.7.1.-, 2.7.1.48 | 1122147_._4_._peg_._1527 | -
2',3'-Cyclic CMP 3'-nucleotidohydrolase | H2O + 2',3'-Cyclic CMP => H+ + 3'-CMP | cytosol | 3.1.4.16 | 1122147_._4_._peg_._1950 | -
2',3'-Cyclic UMP 3'-nucleotidohydrolase | H2O + 2',3'-Cyclic UMP => H+ + 3'-UMP | cytosol | 3.1.4.16 | 1122147_._4_._peg_._1950 | -
UTP:L-glutamine amido-ligase (ADP-forming) | H2O + ATP + L-Glutamine + UTP => ADP + Phosphate + L-Glutamate + CTP + 2 H+ | cytosol | 6.3.4.2 | 1122147_._4_._peg_._2165 | -
UTP:ammonia ligase(ADP-forming) | ATP + NH3 + UTP <=> ADP + Phosphate + CTP + 2 H+ | cytosol | 6.3.4.2 | 1122147_._4_._peg_._2165 | -
hydrogen-carbonate:L-glutamine amido-ligase (ADP-forming, carbamate-phosphorylating) | H2O + 2 ATP + L-Glutamine + H2CO3 => 2 ADP + Phosphate + L-Glutamate + 2 H+ + Carbamoylphosphate | cytosol | 6.3.5.5 | (1122147_._4_._peg_._1859 or 1122147_._4_._peg_._819) and (1122147_._4_._peg_._1860 or 1122147_._4_._peg_._820) | -
Carbamoyl-phosphate:L-aspartate carbamoyltransferase | L-Aspartate + Carbamoylphosphate => Phosphate + H+ + N-Carbamoyl-L-aspartate | cytosol | 2.1.3.2 | 1122147_._4_._peg_._817 | -
ATP:cytidine 5'-phosphotransferase | ATP + Cytidine <=> ADP + CMP + H+ | cytosol | 2.7.1.-, 2.7.1.213, 2.7.1.48 | 1122147_._4_._peg_._1527 | -
UTP:cytidine 5'-phosphotransferase | UTP + Cytidine <=> UDP + CMP + H+ | cytosol | 2.7.1.48 | 1122147_._4_._peg_._1527 | -
Deoxycytidine aminohydrolase | H2O + H+ + Deoxycytidine => NH3 + Deoxyuridine | cytosol | 3.5.4.14, 3.5.4.5 | 1122147_._4_._peg_._3123 or 1122147_._4_._peg_._2879 | -
deoxyuridine:orthophosphate 2-deoxy-D-ribosyltransferase | Phosphate + Deoxyuridine <=> Uracil + deoxyribose-1-phosphate | cytosol | 2.4.2.1, 2.4.2.23, 2.4.2.3 | 1122147_._4_._peg_._1758 or 1122147_._4_._peg_._1788 | -
uracil hydro-lyase (adding D-ribose 5-phosphate;pseudouridine-5'-phosphate-forming) | Uracil + ribose-5-phosphate => H2O + Pseudouridine 5'-phosphate | cytosol | 3.2.-.-, 4.2.1.70 | (1122147_._4_._peg_._1851 or 1122147_._4_._peg_._884) and 1122147_._4_._peg_._1937 and 1122147_._4_._peg_._805 | -
UMP:diphosphate phospho-alpha-D-ribosyltransferase | Uracil + PRPP => PPi + H+ + UMP | cytosol | 2.4.2.9 | 1122147_._4_._peg_._1857 and 1122147_._4_._peg_._2070 | -
Uridine:phosphate alpha-D-ribosyltransferase | Phosphate + Uridine <=> Uracil + Ribose 1-phosphate | cytosol | 2.4.2.2, 2.4.2.3 | 1122147_._4_._peg_._1788 or 1122147_._4_._peg_._1183 | -
Cytidine:orthophosphate alpha-D-ribosyltransferase | Phosphate + Cytidine <=> Cytosine + Ribose 1-phosphate | cytosol | 2.4.2.2 | 1122147_._4_._peg_._1788 | -
(S)-dihydroorotate:fumarate oxidoreductase | O2 + S-Dihydroorotate => H2O2 + Orotate | cytosol | 1.3.3.1, 1.3.98.1 | 1122147_._4_._peg_._3119 | -
Orotidine-5'-phosphate:diphosphate phospho-alpha-D-ribosyl-transferase | PRPP + Orotate => PPi + H+ + Orotidylic acid | cytosol | 2.4.2.10 | 1122147_._4_._peg_._3007 or 1122147_._4_._peg_._666 | -
orotidine-5'-phosphate carboxy-lyase (UMP-forming) | H+ + Orotidylic acid => CO2 + UMP | cytosol | 4.1.1.23 | 1122147_._4_._peg_._3008 | -
Cytidine aminohydrolase | H2O + H+ + Cytidine => NH3 + Uridine | cytosol | 3.5.4.5 | 1122147_._4_._peg_._3123 or 1122147_._4_._peg_._2879 | -